One subsystem of Path2Models BMID000000141943, a genome-scale metabolic model of Nitrobacter winogradskyi (strain Nb-255 / ATCC 25391): 6 reactions and 10 genes.
The model assigns no subsystems; reactions are grouped by the KEGG pathway of their KEGG reaction, so a group may be only a fragment of its pathway. Arrows are two-way because the pipeline did not curate directions.

1. D-glyceraldehyde-3-phosphate aldose-ketose-isomerase, EC 5.3.1.1
   glycerone phosphate <=> D-glyceraldehyde 3-phosphate  (intracellular)
   Genes: Nwi_1835 or MetaCyc_GJEG_1870_MONOMER
   KEGG R01015

2. 1D-myo-Inositol 3-phosphate phosphohydrolase, EC 3.1.3.25
   H2O + 1D-myo-inositol 3-phosphate(2-) <=> myo-inositol + phosphate  (intracellular)
   Genes: Nwi_2559 or Nwi_2740 or Nwi_2950
   KEGG R01187

3. 1D-myo-Inositol 4-phosphate phosphohydrolase, EC 3.1.3.25
   H2O + 1D-myo-inositol 4-phosphate(2-) <=> myo-inositol + phosphate  (intracellular)
   Genes: Nwi_2559 or Nwi_2740 or Nwi_2950
   KEGG R01186

4. 1D-myo-Inositol 1-phosphate phosphohydrolase, EC 3.1.3.25
   H2O + 1D-myo-inositol 1-phosphate(2-) <=> myo-inositol + phosphate  (intracellular)
   Genes: Nwi_2559 or Nwi_2740 or Nwi_2950 or MetaCyc_GJEG_2608_MONOMER or MetaCyc_GJEG_2790_MONOMER or MetaCyc_GJEG_3002_MONOMER
   KEGG R01185

5. 3-Oxopropanoate:NAD+ oxidoreductase (decarboxylating, CoA-acetylating), EC 1.2.1.-, 1.2.1.18, 1.2.1.27
   CoA + 3-oxopropanoate + NAD(+) <=> NADH(2-) + CO(2) + acetyl-CoA(4-)  (intracellular)
   Genes: Nwi_2159 or MetaCyc_GJEG_2201_MONOMER
   KEGG R00705

6. 3-Oxopropanoate:NADP+ oxidoreductase (decarboxylating, CoA-acetylating), EC 1.2.1.-, 1.2.1.18
   CO(2) + acetyl-CoA(4-) + NADPH <=> CoA + 3-oxopropanoate + NADP(+)  (intracellular)
   Genes: Nwi_2159
   KEGG R00706

Subsystem: Inositol phosphate metabolism